One subsystem of B22L (wtscott31/megasphaera-mjr8396c-gem), a genome-scale metabolic model of an organism or community that the file does not name: 3 reactions and 2 genes.

- PRPP + Adenine -> PPi + H+ + AMP in the cytosol. AMP:diphosphate phospho-D-ribosyltransferase (EC 2.4.2.7), encoded by NZ_CP007443_1_863.
- PRPP + Guanine -> PPi + H+ + GMP in the cytosol. GMP:diphosphate 5-phospho-alpha-D-ribosyltransferase (EC 2.4.2.22), encoded by NZ_CP007443_1_863.
- PRPP + XAN -> PPi + H+ + XMP in the cytosol. XMP:pyrophosphate phosphoribosyltransferase (EC 2.4.2.22), encoded by NZ_CP007443_1_742.

Subsystem: guanine and guanosine salvage